bile acid 7alpha-dehydroxylation in an organism or community that the file does not name
Subsystem of E_rectale_ATCC33656 (cumbof/muODE), a genome-scale metabolic model of an organism or community that the file does not name. It holds 4 reactions and 3 genes.

- NAD + 3-dehydrocholoyl-CoA => H+ + NADH + 3-dehydro-delta4-choloyl-CoA in the cytosol. BAI3OXO-OXRED-RXN (EC 1.3.1.115), encoded by NC_012781_1_2521.
- NAD + 3-dehydrochenodeoxycholoyl-CoA <=> H+ + NADH + 7alpha-hydroxy-3-oxochol-4-en-24-oyl-CoA in the cytosol. 3-oxocholoyl-CoA 4-desaturase (EC 1.3.1.115), encoded by NC_012781_1_2521.
- H+ + NADH + 12-alpha-hydroxy-3 oxochol-4-enoate => NAD + (5beta,12alpha)-12-hydroxy-3-oxocholan-24-oate in the cytosol. rxn43871_c0 (EC 1.3.1.114), encoded by NC_012781_1_1420 or NC_012781_1_1533.
- H+ + NADH + 3-oxochol-4-en-24-oate-c0 => NAD + 3-Oxo-5beta-cholanate in the cytosol. 3-dehydro-bile acid Δ4,6-reductase (EC 1.3.1.114), encoded by NC_012781_1_1420 or NC_012781_1_1533.